Glyoxylate and dicarboxylate metabolism in Lactobacillus crispatus
Subsystem of Lactobacillus crispatus strain VMC8 (Tjmoutinho/Lactobacillus), a genome-scale metabolic model of Lactobacillus crispatus. It holds 4 reactions and 4 genes.
The model file names no subsystems; reactions are grouped by the subsystem or pathway that their identifiers have in BiGG, VMH, KEGG or MetaCyc, so a group may be only a fragment of its pathway.

1. Glycolate:NADP+ oxidoreductase, EC 1.1.1.26, 1.1.1.79
   NADP + Glycolate <=> NADPH + Glyoxalate + H+  (cytosol)
   Genes: 47770__SBML_DOT!SBML_DOT__peg_._2210 and 47770__SBML_DOT!SBML_DOT__peg_._2210

2. Glycolate:NAD+ oxidoreductase, EC 1.1.1.26, 1.1.1.29, 1.1.99.14
   NAD + Glycolate <=> NADH + Glyoxalate + H+  (cytosol)
   Genes: (47770__SBML_DOT!SBML_DOT__peg_._2210 and 47770__SBML_DOT!SBML_DOT__peg_._2210) or 47770__SBML_DOT!SBML_DOT__peg_._2210

3. 4-hydroxy-2-oxoglutarate glyoxylate-lyase (pyruvate-forming), EC 4.1.3.16, 4.1.3.42
   4-Hydroxy-2-oxoglutarate <=> Pyruvate + Glyoxalate  (cytosol)
   Genes: (47770__SBML_DOT!SBML_DOT__peg_._754 and 47770__SBML_DOT!SBML_DOT__peg_._754) or 47770__SBML_DOT!SBML_DOT__peg_._754

4. hydroxypyruvate carboxy-lyase (glycolaldehyde-forming), EC 4.1.1.40
   H+ + Hydroxypyruvate <=> CO2 + Glycolaldehyde  (cytosol)
   Genes: 47770__SBML_DOT!SBML_DOT__peg_._475 or 47770__SBML_DOT!SBML_DOT__peg_._476